# O-Antigen repeat unit biosynthesis - Heyndrickxia coagulans 36D1
KEGG pathway bag00542
Organism: Heyndrickxia coagulans 36D1 (Prokaryotes > Bacteria > Bacilli > Heyndrickxia)
Projected from a reference pathway through KEGG orthologs, so not all of it need apply to this organism.
Class: Metabolism > Glycan biosynthesis and metabolism

Genes
* Bcoa_0526: Glycosyl transferase, family 4, conserved region-containing protein [K02851; EC 2.7.8.33, 2.7.8.35]
